Cardiolipin Biosynthesis CL(10:0/14:0/20:1(13Z)/28:1(11Z)) (PW004227)

Organism: Saccharomyces cerevisiae S288C
Source: YMDB

Reactions of these enzymes among the pathway's metabolites
1. PA(10:0/14:0) + Hydrogen Ion + Cytidine triphosphate => Pyrophosphate + CDP-DG(10:0/14:0); enzyme: Phosphatidate cytidylyltransferase (CDS1), Phosphatidate cytidylyltransferase, mitochondrial (TAM41)
2. CDP-DG(10:0/14:0) + Glycerol 3-phosphate => PGP(16:0/16:0) + Hydrogen Ion + Cytidine monophosphate; enzyme: CDP-diacylglycerol--glycerol-3-phosphate 3-phosphatidyltransferase (PGS1)
3. PGP(16:0/16:0) + water => phosphate + PG(16:0/16:0); enzyme: Phosphatidylglycerophosphatase GEP4, mitochondrial (GEP4)
4. PG(16:0/16:0) + CDP-DG(20:1(13Z)/28:1(11Z)) => Cytidine monophosphate + Hydrogen Ion + CL(10:0/14:0/20:1(13Z)/28:1(11Z)); enzyme: Cardiolipin synthase (CRD1)
5. CL(10:0/14:0/20:1(13Z)/28:1(11Z)) => 1-MLCL(0:0/10:0/14:0/20:1(13Z)); enzyme: Cld1p (N1P9W4)
6. 2-MLCL(16:0/16:0/16:0/0:0) => CL(10:0/14:0/20:1(13Z)/28:1(11Z)); enzyme: Taz1p (N1NWI7)

Proteins
Probable 1-acyl-sn-glycerol-3-phosphate acyltransferase (SLC1, YDL052C, P33333); Glycerol-3-phosphate O-acyltransferase 1 (GPT1, YBL011W, P32784); Glycerol-3-phosphate O-acyltransferase 2 (GPT2, YKR067W, P36148); Lysophospholipid acyltransferase (ALE1, YOR175C, Q08548); CDP-diacylglycerol--glycerol-3-phosphate 3-phosphatidyltransferase (PGS1, YCL004W, P25578); Phosphatidate cytidylyltransferase (CDS1, YBR029C, P38221); Cardiolipin synthase (CRD1, YDL142C, Q07560); Lipase 5 (TGL5, YOR081C, Q12043); Lipase 4 (TGL4, YKR089C, P36165); Phosphatidylglycerophosphatase GEP4, mitochondrial (GEP4, YHR100C, P38812); Taz1p (N1NWI7); Cld1p (N1P9W4); Mitochondrial distribution and morphology protein 35 (MDM35, YKL053C-A, O60200); Mitochondrial distribution and morphology protein 10 (MDM10, YAL010C, P18409); Maintenance of mitochondrial morphology protein 1 (MMM1, YLL006W, P41800); Mitochondrial distribution and morphology protein 34 (MDM34, YGL219C, P53083); Phosphatidate cytidylyltransferase, mitochondrial (TAM41, YGR046W, P53230); Protein UPS1, mitochondrial (UPS1, YLR193C, Q05776); Lysophosphatidic acid:oleoyl-CoA acyltransferase 1 (LOA1, YPR139C, Q06508); Mitochondrial distribution and morphology protein 12 (MDM12, YOL009C, Q92328)

Metabolites
Coenzyme A; Glycerol 3-phosphate; Pyrophosphate; LPA(16:0/0:0); Cytidine triphosphate; Palmityl-CoA; Dihydroxyacetone phosphate; Cytidine monophosphate; NADPH; NADP; hexadec-2-enoyl-CoA; palmitoyl-CoA; hydron; water; phosphate; PA(16:0/16:1(9Z)); CL(10:0/14:0/20:1(13Z)/28:1(11Z)); 1-MLCL(0:0/10:0/14:0/20:1(13Z)); 2-MLCL(16:0/16:0/16:0/0:0); CDP-DG(10:0/14:0); CDP-DG(20:1(13Z)/28:1(11Z)); PA(10:0/14:0); PGP(16:0/16:0); PG(16:0/16:0); Glycerone phosphate